TCA cycle VI (Helicobacter) in an organism or community that the file does not name
Subsystem of GCA_025147325.1 (dienerlab/2026_strain_course), a genome-scale metabolic model of an organism or community that the file does not name. It holds 28 reactions and 7 genes.

- L-Malate + O2 → Oxaloacetate + H2O2 in the cytosol. (S)-Malate:oxygen oxidoreductase (EC 1.1.5.4), no gene assigned. KEGG R00360; MetaNetX MNXR101715.
- H2O + Acetyl-CoA + Oxaloacetate → H+ + CoA + Citrate in the cytosol. acetyl-CoA:oxaloacetate C-acetyltransferase (thioester-hydrolysing) (EC 2.3.3.3, 2.3.3.16, 2.3.3.1), no gene assigned. KEGG R00351; MetaNetX MNXR96920.
- Citrate ⇌ Isocitrate in the cytosol. citrate hydroxymutase (EC 4.2.1.3), encoded by CP102262_1_3339. KEGG R01324; MetaNetX MNXR95384.
- NADP + Isocitrate → CO2 + NADPH + 2-Oxoglutarate in the cytosol. Isocitrate:NADP+ oxidoreductase (decarboxylating) (EC 1.1.1.42), encoded by CP102262_1_3338. KEGG R00267; MetaNetX MNXR100781.
- CO2 + H+ + Succinyl-CoA + 2 Reducedferredoxin ⇌ 2-Oxoglutarate + CoA + 2 Oxidizedferredoxin in the cytosol. 2-oxoglutarate synthase (EC 1.2.7.3), encoded by CP102262_1_545 and CP102262_1_546.
- NADP + Isocitrate ⇌ H+ + NADPH + Oxalosuccinate in the cytosol. Isocitrate:NADP+ oxidoreductase (decarboxylating) (EC 1.1.1.42), encoded by CP102262_1_3338. KEGG R01899; MetaNetX MNXR105340.
- H+ + Oxalosuccinate → CO2 + 2-Oxoglutarate in the cytosol. oxalosuccinate carboxy-lyase (2-oxoglutarate-forming) (EC 1.1.1.42), encoded by CP102262_1_3338. KEGG R00268; MetaNetX MNXR105305.
- NADP + D-threo-Isocitric acid ⇌ H+ + NADPH + Oxalosuccinate in the cytosol. Isocitrate:NADP+ oxidoreductase (EC 1.1.1.42), encoded by CP102262_1_3338.
- NADP + D-erythro-Isocitric acid ⇌ H+ + NADPH + Oxalosuccinate in the cytosol. Isocitrate:NADP+ oxidoreductase (EC 1.1.1.42), encoded by CP102262_1_3338.
- Isocitrate ⇌ H2O + cis-Aconitate in the cytosol. isocitrate hydro-lyase (cis-aconitate-forming) (EC 4.2.1.3), encoded by CP102262_1_3339. KEGG R01900; MetaNetX MNXR95387.
- Citrate ⇌ H2O + cis-Aconitate in the cytosol. citrate hydro-lyase (cis-aconitate-forming) (EC 4.2.1.3), encoded by CP102262_1_3339. KEGG R01325; MetaNetX MNXR95386.
- D-threo-Isocitric acid ⇌ H2O + cis-Aconitate in the cytosol. isocitrate hydro-lyase (cis-aconitate-forming) (EC 4.2.1.3), encoded by CP102262_1_3339.
- D-erythro-Isocitric acid ⇌ H2O + cis-Aconitate in the cytosol. isocitrate hydro-lyase (cis-aconitate-forming) (EC 4.2.1.3), encoded by CP102262_1_3339.
- Citrate ⇌ D-threo-Isocitric acid in the cytosol. citrate hydroxymutase (EC 4.2.1.3), encoded by CP102262_1_3339.
- NADP + D-threo-Isocitric acid → CO2 + NADPH + 2-Oxoglutarate in the cytosol. Isocitrate:NADP+ oxidoreductase (decarboxylating) (EC 1.1.1.42), encoded by CP102262_1_3338.
- Citrate ⇌ D-erythro-Isocitric acid in the cytosol. citrate hydroxymutase (EC 4.2.1.3), encoded by CP102262_1_3339.
- NADP + D-erythro-Isocitric acid → CO2 + NADPH + 2-Oxoglutarate in the cytosol. Isocitrate:NADP+ oxidoreductase (decarboxylating) (EC 1.1.1.42), encoded by CP102262_1_3338.
- L-Malate ⇌ H2O + Fumarate in the cytosol. (S)-malate hydro-lyase (fumarate-forming) (EC 4.2.1.2), encoded by CP102262_1_172 or CP102262_1_1885. KEGG R01082; MetaNetX MNXR99705.
- Fumarate + Menaquinol 8 → Succinate + Menaquinone 8 in the cytosol. fumarate reductase (EC 1.3.5.1), encoded by CP102262_1_667.
- Succinate + Ubiquinone-8 → Fumarate + Ubiquinol-8 in the cytosol. fumarate reductase complex (i.e. FRD, involved in anaerobic respiration, repressed in aerobic respiration) (EC 1.3.5.1), encoded by CP102262_1_667.
- Fumarate + 2-Demethylmenaquinol 8 → Succinate + 2-Demethylmenaquinone 8 in the cytosol. fumarate reductase (EC 1.3.5.1), encoded by CP102262_1_667.
- Succinate + Ubiquinone-6 → Fumarate + Ubiquinol-6 in the cytosol. Succinic dehydrogenase (EC 1.3.5.1), encoded by CP102262_1_667.
- Fumarate + Menaquinol6 → Succinate + Menaquinone6 in the cytosol. fumarate reductase (EC 1.3.5.1), encoded by CP102262_1_667.
- Fumarate [cytosol] + mql7 [extracellular space] ⇌ Succinate [cytosol] + Menaquinone 7 [extracellular space]. succinate dehydrogenase (menaquinol 7:0 proton) (EC 1.3.5.1), encoded by CP102262_1_667.
- L-Malate + Menaquinone6 → Oxaloacetate + Menaquinol6 in the cytosol. MDH4 (EC 1.1.5.4), no gene assigned.
- Fumarate [cytosol] + methymenaquinol 7 [extracellular space] → Succinate [cytosol] + methylmenaquinone 7 [extracellular space]. succinate dehydrogenase (methylmenaquinol 7: 0proton) (EC 1.3.5.1), encoded by CP102262_1_667.
- L-Malate + Menaquinone 8 → Oxaloacetate + Menaquinol 8 in the cytosol. Malate dehydrogenase (menaquinone 8 as acceptor) (EC 1.1.5.4), no gene assigned.
- L-Malate + Ubiquinone-8 → Oxaloacetate + Ubiquinol-8 in the cytosol. FAD-dependent malate dehydrogenase (EC 1.1.5.4), no gene assigned.

Genes: CP102262_1_3338, CP102262_1_172, CP102262_1_1885, CP102262_1_3339, CP102262_1_667, CP102262_1_545, CP102262_1_546